148942.549 (emmamglass/Bacterial_Pathogens_GENRE_Database): Limonene and pinene degradation
Organism: Streptococcus equi subsp. equi
4 reactions and 3 genes.
The model file names no subsystems; reactions are grouped by the subsystem or pathway that their identifiers have in BiGG, VMH, KEGG or MetaCyc, so a group may be only a fragment of its pathway.
Identifiers like spz:M5005_Spy1069 are KEGG genes, often of other species, which seem to stand in for this genome's matching genes.

1. 4-isopropenyl-7-methyloxepan-2-one lactonohydrolase, EC 3.1.1.83
   (4S,7R)-4-Isopropenyl-7-methyl-2-oxo-oxepanone + H2O → (3S)-6-Hydroxy-3-isopropenyl-heptanoate + H+  (cytosol)
   Genes: spz:M5005_Spy1069 or lmoi:VV02_08280 or sez:Sez_0446

2. Monoterpene Epsilon-Lactone Hydrolase, EC 3.1.1.83
   (3S,6S)-6-Isopropenyl-3-methyl-2-oxo-oxepanone → (5S)-6-Hydroxy-5-isopropenyl-2-methylhexanoate  (cytosol)
   Genes: spz:M5005_Spy1069 or lmoi:VV02_08280 or sez:Sez_0446

3. Monoterpene Epsilon-Lactone Hydrolase, EC 3.1.1.83
   (4R,7R)-4-Isopropenyl-7-methyl-2-oxo-oxepanone → (3R)-6-Hydroxy-3-isopropenyl-heptanoate  (cytosol)
   Genes: spz:M5005_Spy1069 or lmoi:VV02_08280 or sez:Sez_0446

4. Isopropenylmethyloxepan-2-One Lactonohydrolase, EC 3.1.1.83
   (3S,6R)-6-Isopropenyl-3-methyl-2-oxo-oxepanone → (5R)-6-Hydroxy-5-isopropenyl-2-methylhexanoate  (cytosol)
   Genes: spz:M5005_Spy1069 or lmoi:VV02_08280 or sez:Sez_0446